NT5022 (franciscozorrilla/melanie_screen_GEMs): Cell Envelope Biosynthesis
Organism: an organism or community that the file does not name
57 reactions and 24 genes.
The model file names no subsystems; reactions are grouped by the subsystem or pathway that their identifiers have in BiGG, VMH, KEGG or MetaCyc, so a group may be only a fragment of its pathway.

- 2 D-Alanine + ATP <-> ADP + D-Alanyl-D-alanine + H+ + Phosphate in the cytosol. D-alanine-D-alanine ligase (reversible) (EC 6.3.2.4), encoded by NZ_CP028341_1_194.
- D-Alanyl-D-alanine + ATP + UDP-N-acetylmuramoyl-L-alanyl-D-gamma-glutamyl-meso-2,6-diaminopimelate -> ADP + H+ + Phosphate + UDP-N-acetylmuramoyl-L-alanyl-D-glutamyl-meso-2,6-diaminopimeloyl-D-alanyl-D-alanine in the cytosol. UDP-N-acetylmuramoyl-L-alanyl-D-glutamyl-meso-2,6-diaminopimeloyl-D-alanyl-D-alanine synthetase (EC 6.3.2.10), encoded by NZ_CP028341_1_1333.
- Undecaprenyl phosphate + UDP-N-acetylmuramoyl-L-alanyl-D-glutamyl-meso-2,6-diaminopimeloyl-D-alanyl-D-alanine -> Undecaprenyl-diphospho-N-acetylmuramoyl-L-alanyl-D-glutamyl-meso-2,6-diaminopimeloyl-D-alanyl-D-alanine + UMP in the cytosol. Phospho-N-acetylmuramoyl-pentapeptide-transferase (meso-2,6-diaminopimelate) (EC 2.7.8.13), encoded by NZ_CP028341_1_1332.
- UDP-N-acetyl-D-glucosamine + Undecaprenyl-diphospho-N-acetylmuramoyl-L-alanyl-D-glutamyl-meso-2,6-diaminopimeloyl-D-alanyl-D-alanine -> H+ + Undecaprenyl-diphospho-N-acetylmuramoyl-(N-acetylglucosamine)-L-ala-D-glu-meso-2,6-diaminopimeloyl-D-ala-D-ala + UDP in the cytosol. UDP-N-acetylglucosamine-N-acetylmuramyl-(pentapeptide)pyrophosphoryl-undecaprenol N-acetylglucosamine transferase (EC 2.4.1.227), encoded by NZ_CP028341_1_1329.
- Undecaprenyl-diphospho-N-acetylmuramoyl-(N-acetylglucosamine)-L-ala-D-glu-meso-2,6-diaminopimeloyl-D-ala-D-ala [cytosol] <-> Undecaprenyl-diphospho-N-acetylmuramoyl-(N-acetylglucosamine)-L-ala-D-glu-meso-2,6-diaminopimeloyl-D-ala-D-ala [extracellular space]. PBP substrate translocator, encoded by NZ_CP028341_1_898.
- Two linked disacharide pentapeptide murein units (uncrosslinked, middle of chain) + Undecaprenyl-diphospho-N-acetylmuramoyl-(N-acetylglucosamine)-L-ala-D-glu-meso-2,6-diaminopimeloyl-D-ala-D-ala -> H+ + Three linked disacharide pentapeptide murein units (uncrosslinked, middle of chain) + Undecaprenyl diphosphate in the extracellular space. Murein polymerizing transglycosylase 2 (three linked units), encoded by NZ_CP028341_1_165.
- Three linked disacharide pentapeptide murein units (uncrosslinked, middle of chain) -> 2 D-Alanine + Three disacharide linked murein units (pentapeptide crosslinked tetrapeptide (A2pm->D-ala) tetrapeptide corsslinked tetrapeptide (A2pm->D-ala)) (middle of chain) in the extracellular space. Murein crosslinking transpeptidase 1A:(A2pm->D-ala) (periplasm), encoded by NZ_CP028341_1_165.
- 2 Undecaprenyl-diphospho-N-acetylmuramoyl-(N-acetylglucosamine)-L-ala-D-glu-meso-2,6-diaminopimeloyl-D-ala-D-ala -> 2 H+ + Two linked disacharide pentapeptide murein units (uncrosslinked, middle of chain) + 2 Undecaprenyl diphosphate in the extracellular space. Murein polymerizing transglycosylase, encoded by NZ_CP028341_1_165.
- Two linked disacharide pentapeptide murein units (uncrosslinked, middle of chain) -> D-Alanine + Two disacharide linked murein units, pentapeptide crosslinked tetrapeptide (A2pm->D-ala) (middle of chain) in the extracellular space. Murein crosslinking transpeptidase 1A:(A2pm->D-ala) (periplasm), encoded by NZ_CP028341_1_165.
- Two linked disacharide pentapeptide murein units (uncrosslinked, middle of chain) -> D-Alanyl-D-alanine + Two disacharide linked murein units, pentapeptide corsslinked tripeptide (A2pm->A2pm) (middle of chain) in the extracellular space. Murein crosslinking transpeptidase 1B:(A2pm->A2pm) (periplasm), encoded by NZ_CP028341_1_165.
- Ethanolamine -> Acetaldehyde + Ammonium in the cytosol. Ethanolamine ammonia-lyase (EC 4.3.1.7), no gene assigned.
- H2O + Palmitoyl-CoA (n-C16:0CoA) -> CoA + H+ + Hexadecanoate (n-C16:0) in the cytosol. Fatty-acid-CoA thioesterase (hexadecanoate) (EC 3.1.2.22), encoded by NZ_CP028341_1_418.
- Acyl carrier protein + ATP + Hexadecanoate (n-C16:0) -> AMP + Palmitoyl-ACP (n-C16:0ACP) + Diphosphate in the cytosol. Acyl-[acyl-carrier-protein] synthetase  (n-C16:0) (EC 6.2.1.20), no gene assigned.
- H2O + Hexanoyl-CoA (n-C6:0CoA) -> CoA + H+ + Hexanoate (n-C6:0) in the cytosol. Fatty-acid-CoA thioesterase (hexanoate), encoded by NZ_CP028341_1_418.
- H2O + Octanoyl-CoA (n-C8:0CoA) -> CoA + H+ + Octanoate (n-C8:0) in the cytosol. Fatty-acid-CoA thioesterase (octanoate), encoded by NZ_CP028341_1_418.
- ATP [cytosol] + CoA [cytosol] + Decanoate (n-C10:0) [periplasm] + H+ [periplasm] -> AMP [cytosol] + Decanoyl-CoA (n-C10:0CoA) [cytosol] + H+ [cytosol] + Diphosphate [cytosol]. Fatty-acid-CoA ligase (decanoate transport via vectoral Co-A coupling), no gene assigned.
- Decanoyl-CoA (n-C10:0CoA) + H2O -> CoA + Decanoate (n-C10:0) + H+ in the cytosol. Fatty-acid-CoA thioesterase (decanoate) (EC 3.1.2.2), encoded by NZ_CP028341_1_418.
- ATP [cytosol] + CoA [cytosol] + Dodecanoate (n-C12:0) [periplasm] + H+ [periplasm] -> AMP [cytosol] + Dodecanoyl-CoA (n-C12:0CoA) [cytosol] + H+ [cytosol] + Diphosphate [cytosol]. Fatty-acid-CoA ligase (dodecanoate transport via vectoral Co-A coupling), no gene assigned.
- Dodecanoyl-CoA (n-C12:0CoA) + H2O -> CoA + Dodecanoate (n-C12:0) + H+ in the cytosol. Fatty-acid-CoA thioesterase (dodecanoate) (EC 3.1.2.2), encoded by NZ_CP028341_1_418.
- ATP [cytosol] + CoA [cytosol] + H+ [periplasm] + Tetradecanoate (n-C14:0) [periplasm] -> AMP [cytosol] + H+ [cytosol] + Diphosphate [cytosol] + Tetradecanoyl-CoA (n-C14:0CoA) [cytosol]. Fatty-acid-CoA ligase (tetradecanoate transport via vectoral Co-A coupling), no gene assigned.
- H2O + Tetradecanoyl-CoA (n-C14:0CoA) -> CoA + H+ + Tetradecanoate (n-C14:0) in the cytosol. Fatty-acid-CoA thioesterase (tetradecanoate) (EC 3.1.2.2), encoded by NZ_CP028341_1_418.
- ATP [cytosol] + CoA [cytosol] + H+ [periplasm] + Tetradecenoate (n-C14:1) [periplasm] -> AMP [cytosol] + H+ [cytosol] + Diphosphate [cytosol] + Tetradecenoyl-CoA (n-C14:1CoA) [cytosol]. Fatty-acid-CoA ligase (tetradecenoate transport via vectoral Co-A coupling), no gene assigned.
- H2O + Tetradecenoyl-CoA (n-C14:1CoA) -> CoA + H+ + Tetradecenoate (n-C14:1) in the cytosol. Fatty-acid-CoA thioesterase (tetradecenoate), encoded by NZ_CP028341_1_418.
- ATP [cytosol] + CoA [cytosol] + H+ [periplasm] + Hexadecenoate (n-C16:1) [periplasm] -> AMP [cytosol] + H+ [cytosol] + Hexadecenoyl-CoA (n-C16:1CoA) [cytosol] + Diphosphate [cytosol]. Fatty-acid-CoA ligase (hexadecenoate transport via vectoral Co-A coupling), no gene assigned.
- H2O + Hexadecenoyl-CoA (n-C16:1CoA) -> CoA + H+ + Hexadecenoate (n-C16:1) in the cytosol. Fatty-acid-CoA thioesterase (hexadecenoate), encoded by NZ_CP028341_1_418.
- ATP [cytosol] + CoA [cytosol] + H+ [periplasm] + Octadecanoate (n-C18:0) [periplasm] -> AMP [cytosol] + H+ [cytosol] + Diphosphate [cytosol] + Stearoyl-CoA (n-C18:0CoA) [cytosol]. Fatty-acid-CoA ligase (octadecanoate transport via vectoral Co-A coupling), no gene assigned.
- H2O + Stearoyl-CoA (n-C18:0CoA) -> CoA + H+ + Octadecanoate (n-C18:0) in the cytosol. Fatty-acid-CoA thioesterase (octadecanoate) (EC 3.1.2.2), encoded by NZ_CP028341_1_418.
- Acyl carrier protein + ATP + Octadecanoate (n-C18:0) -> AMP + Octadecanoyl-ACP (n-C18:0ACP) + Diphosphate in the cytosol. Acyl-[acyl-carrier-protein] synthetase  (n-C18:0) (EC 6.2.1.20), no gene assigned.
- ATP [cytosol] + CoA [cytosol] + H+ [periplasm] + Octadecenoate (n-C18:1) [periplasm] -> AMP [cytosol] + H+ [cytosol] + Octadecenoyl-CoA (n-C18:1CoA) [cytosol] + Diphosphate [cytosol]. Fatty-acid-CoA ligase (octadecenoate transport via vectoral Co-A coupling), no gene assigned.
- H2O + Octadecenoyl-CoA (n-C18:1CoA) -> CoA + H+ + Octadecenoate (n-C18:1) in the cytosol. Fatty-acid-CoA thioesterase (octadecenoate), encoded by NZ_CP028341_1_418.
- Acetyl-CoA + D-Glucosamine 1-phosphate -> N-Acetyl-D-glucosamine 1-phosphate + CoA + H+ in the cytosol. Glucosamine-1-phosphate N-acetyltransferase (EC 2.3.1.157), encoded by NZ_CP028341_1_1054.
- N-Acetyl-D-glucosamine 1-phosphate + H+ + UTP -> Diphosphate + UDP-N-acetyl-D-glucosamine in the cytosol. UDP-N-acetylglucosamine diphosphorylase (EC 2.7.7.23), encoded by NZ_CP028341_1_1054.
- Phosphoenolpyruvate + UDP-N-acetyl-D-glucosamine -> Phosphate + UDP-N-acetyl-3-O-(1-carboxyvinyl)-D-glucosamine in the cytosol. UDP-N-acetylglucosamine 1-carboxyvinyltransferase (EC 2.5.1.7), encoded by NZ_CP028341_1_191.
- H+ + NADPH + UDP-N-acetyl-3-O-(1-carboxyvinyl)-D-glucosamine -> NADP+ + UDP-N-acetylmuramate in the cytosol. UDP-N-acetylenolpyruvoylglucosamine reductase (EC 1.3.1.98), encoded by NZ_CP028341_1_305.
- L-Alanine + ATP + UDP-N-acetylmuramate -> ADP + H+ + Phosphate + UDP-N-acetylmuramoyl-L-alanine in the cytosol. UDP-N-acetylmuramoyl-L-alanine synthetase (EC 6.3.2.8), encoded by NZ_CP028341_1_1328.
- ATP + D-Glutamate + UDP-N-acetylmuramoyl-L-alanine -> ADP + H+ + Phosphate + UDP-N-acetylmuramoyl-L-alanyl-D-glutamate in the cytosol. UDP-N-acetylmuramoyl-L-alanyl-D-glutamate synthetase (EC 6.3.2.9), encoded by NZ_CP028341_1_1331.
- Meso-2,6-Diaminoheptanedioate + ATP + UDP-N-acetylmuramoyl-L-alanyl-D-glutamate -> ADP + H+ + Phosphate + UDP-N-acetylmuramoyl-L-alanyl-D-gamma-glutamyl-meso-2,6-diaminopimelate in the cytosol. UDP-N-acetylmuramoyl-L-alanyl-D-glutamyl-meso-2,6-diaminopimelate synthetase (EC 6.3.2.13), encoded by NZ_CP028341_1_127 or NZ_CP028341_1_1314.
- CTP + D-Glucose 1-phosphate + H+ <-> Diphosphate + CDP-glucose in the cytosol. Alpha-D-glucose cytidylyltransferase (EC 2.7.7.33), no gene assigned.
- CDP-glucose -> H2O + CDP-4-dehydro-6-deoxy-D-glucose in the cytosol. CDP glucose 4 6 dehydratase (EC 4.2.1.45), no gene assigned.
- H+ + NADH + CDP-4-dehydro-6-deoxy-D-glucose -> H2O + NAD+ + CDP-4-dehydro-3-6-dideoxy-D-glucose in the cytosol. CDP 4 dehydro 6 deoxyglucose reductase, no gene assigned.
- H+ + NADH + CDP-4-dehydro-3-6-dideoxy-D-glucose -> NAD+ + CDP-abequose in the cytosol. CDP abequose synthase, no gene assigned.
- CDP-abequose + Undecaprenyl diphosphate galactose-rhamnose-mannose -> CDP + H+ + Undecaprenyl diphosphate galactose-rhamnose-mannose-abequose in the cytosol. Abequosyl transferase, no gene assigned.
- Acetyl-CoA + Undecaprenyl diphosphate galactose-rhamnose-mannose-abequose -> CoA + Undecaprenyl diphosphate galactose-rhamnose-mannose-abequose-acetyl in the cytosol. O-antigen Acetyl-Transferase, no gene assigned.
- DTTP + D-Glucose 1-phosphate + H+ -> DTDPglucose + Diphosphate in the cytosol. Glucose-1-phosphate thymidylyltransferase (EC 2.7.7.24), encoded by NZ_CP028341_1_1656.
- DTDPglucose -> DTDP-4-dehydro-6-deoxy-D-glucose + H2O in the cytosol. DTDPglucose 4,6-dehydratase (EC 4.2.1.46), encoded by NZ_CP028341_1_1645 or NZ_CP028341_1_1655.
- DTDP-4-dehydro-6-deoxy-D-glucose -> DTDP-4-dehydro-6-deoxy-L-mannose in the cytosol. DTDP-4-dehydrorhamnose 3,5-epimerase (EC 5.1.3.13), no gene assigned.
- DTDP-4-dehydro-6-deoxy-L-mannose + H+ + NADPH -> DTDP-L-rhamnose + NADP+ in the cytosol. DTDP-4-dehydrorhamnose reductase (EC 1.1.1.133), no gene assigned.
- DTDP-L-rhamnose + Undecaprenyl diphosphate galactose -> DTDP + H+ + Undecaprenyl diphosphate galactose-rhamnose in the cytosol. Rhamnosyl transferase, no gene assigned.
- GDP-D-mannose + Undecaprenyl diphosphate galactose-rhamnose -> GDP + H+ + Undecaprenyl diphosphate galactose-rhamnose-mannose in the cytosol. Mannosyl transferase, no gene assigned.
- D-Glucose 1-phosphate + H+ + UTP -> Diphosphate + UDPglucose in the cytosol. UTP-glucose-1-phosphate uridylyltransferase (irreversible) (EC 2.7.7.9), encoded by NZ_CP028341_1_922.
- D-Fructose 6-phosphate + L-Glutamine -> D-Glucosamine 6-phosphate + L-Glutamate in the cytosol. Glutamine-fructose-6-phosphate transaminase (EC 2.6.1.16), encoded by NZ_CP028341_1_483.
- D-Glucosamine 1-phosphate <-> D-Glucosamine 6-phosphate in the cytosol. Phosphoglucosamine mutase (EC 5.4.2.10), encoded by NZ_CP028341_1_1455 or NZ_CP028341_1_379.
- D-Glutamate <-> L-Glutamate in the cytosol. Glutamate racemase (EC 5.1.1.3), encoded by NZ_CP028341_1_1316 or NZ_CP028341_1_1399.
- GDP + H+ + D-Mannose 1-phosphate -> GDP-D-mannose + Phosphate in the cytosol. Mannose-1-phosphate guanylyltransferase (GDP) (EC 2.7.7.22), no gene assigned.
- H2O + 1D-myo-Inositol 1-phosphate -> Myo-Inositol + Phosphate in the cytosol. Myo-inositol 1-phosphatase (EC 3.1.3.25), no gene assigned.
- H2O + Undecaprenyl diphosphate -> H+ + Phosphate + Undecaprenyl phosphate in the cytosol. Undecaprenyl-diphosphatase, encoded by NZ_CP028341_1_934.
- 2 H+ + Undecaprenyl phosphate + UDPgalactose -> UMP + Undecaprenyl diphosphate galactose in the cytosol. Undecaprenol-phosphate galactosephosphotransferase, no gene assigned.

Genes: NZ_CP028341_1_194, NZ_CP028341_1_418, NZ_CP028341_1_1054, NZ_CP028341_1_1656, NZ_CP028341_1_922, NZ_CP028341_1_483, NZ_CP028341_1_1316, NZ_CP028341_1_1399, NZ_CP028341_1_165, NZ_CP028341_1_1332, NZ_CP028341_1_1455, NZ_CP028341_1_379, NZ_CP028341_1_1645, NZ_CP028341_1_1655, NZ_CP028341_1_127, NZ_CP028341_1_1314, NZ_CP028341_1_898, NZ_CP028341_1_191, NZ_CP028341_1_1329, NZ_CP028341_1_1331, NZ_CP028341_1_1328, NZ_CP028341_1_305, NZ_CP028341_1_934, NZ_CP028341_1_1333